Cardiolipin Biosynthesis CL(a-13:0/21:0/21:0/i-22:0) (SMP0338807)

Organism: Mus musculus
Category: Metabolite Pathway / Metabolic

Summary:
Cardiolipin (CL) is an important component of the inner mitochondrial membrane where it constitutes about 20% of the total lipid composition. It is essential for the optimal function of numerous enzymes that are involved in mitochondrial energy metabolism (Wikipedia). Cardiolipin biosynthesis occurs mainly in the mitochondria, but there also exists an alternative synthesis route for CDP-diacylglycerol that takes place in the endoplasmic reticulum. This second route may supplement this pathway. All membrane-localized enzymes are coloured dark green in the image. First, dihydroxyacetone phosphate (or glycerone phosphate) from glycolysis is used by the cytosolic enzyme glycerol-3-phosphate dehydrogenase [NAD(+)] to synthesize sn-glycerol 3-phosphate. Second, the mitochondrial outer membrane enzyme glycerol-3-phosphate acyltransferase esterifies an acyl-group to the sn-1 position of sn-glycerol 3-phosphate to form 1-acyl-sn-glycerol 3-phosphate (lysophosphatidic acid or LPA). Third, the enzyme 1-acyl-sn-glycerol-3-phosphate acyltransferase converts LPA into phosphatidic acid (PA or 1,2-diacyl-sn-glycerol 3-phosphate) by esterifying an acyl-group to the sn-2 position of the glycerol backbone. PA is then transferred to the inner mitochondrial membrane to continue cardiolipin synthesis. Fourth, magnesium-dependent phosphatidate cytidylyltransferase catalyzes the conversion of PA into CDP-diacylglycerol. Fifth, CDP-diacylglycerol--glycerol-3-phosphate 3-phosphatidyltransferase synthesizes phosphatidylglycerophosphate (PGP). Sixth, phosphatidylglycerophosphatase and protein-tyrosine phosphatase dephosphorylates PGP to form phosphatidylglycerol (PG). Last, cardiolipin synthase catalyzes the synthesis of cardiolipin by transferring a phosphatidyl group from a second CDP-diacylglycerol to PG. It requires a divalent metal cation cofactor.

References:
PMID 3027100, PMID 3755721, PMID 3015943, PMID 1721057, PMID 16682971, PMID 16141072